One subsystem of agita_genomic (mishakula-group/Dechloromonas_agitata_GSM), a genome-scale metabolic model of an organism or community that the file does not name: 35 reactions and 3 genes.

- O2-c0 + 3-Hydroxykynurenamine-c0 -> H2O2-c0 + NH3-c0 + Quinoline-4,8-diol-c0 in the cytosol. 3-Hydroxykynurenamine:oxygen oxidoreductase(deaminating)(flavin-containing) (EC 1.4.3.4, 1.4.3.9), encoded by NZ_KI912532_1_389072_387834.
- O2-c0 + 5-Hydroxykynurenamine-c0 -> H2O2-c0 + NH3-c0 + Quinoline-4,6-diol-c0 in the cytosol. 5-Hydroxykynurenamine:oxygen oxidoreductase(deaminating)(flavin-containing) (EC 1.4.3.4, 1.4.3.9), encoded by NZ_KI912532_1_389072_387834.
- NAD-c0 + Ethanol-c0 <-> H+-c0 + NADH-c0 + Acetaldehyde-c0 in the cytosol. ethanol:NAD+ oxidoreductase (EC 1.1.1.1), encoded by NZ_KI912532_1_1578478_1579611.
- NAD-c0 + Retinol-c0 <-> H+-c0 + NADH-c0 + Retinal-c0 in the cytosol. retinol:NAD+ oxidoreductase (EC 1.1.1.1), encoded by NZ_KI912532_1_1578478_1579611.
- H+-c0 + NADH-c0 + Propanal-c0 <-> NAD-c0 + Optal-c0 in the cytosol. Propane-1,3-diol:NAD+ 1-oxidoreductase (EC 1.1.1.202), encoded by NZ_KI912532_1_1578478_1579611.
- NAD-c0 + Glycerol-c0 -> H+-c0 + NADH-c0 + D-Glyceraldehyde-c0 in the cytosol. Glycerol:NAD+ oxidoreductase (EC 1.1.1.21, 1.1.1.139), encoded by NZ_KI912532_1_1578478_1579611 or NZ_KI912532_1_2258826_2259962. Closed in the default model.
- NAD-c0 + 2-phenylethanol-c0 <-> H+-c0 + NADH-c0 + alpha-Tolualdehyde-c0 in the cytosol. Phenylethylalcohol:NAD+ oxidoreductase (EC 1.1.1.1), encoded by NZ_KI912532_1_1578478_1579611.
- NAD-c0 + Tyrosol <-> H+-c0 + NADH-c0 + 4-Hydroxyphenylacetaldehyde-c0 in the cytosol. 4-Hydroxyphenylethanol:NAD+ oxidoreductase (EC 1.1.1.1), encoded by NZ_KI912532_1_1578478_1579611.
- NAD-c0 + 5beta-Cholestane-3alpha,7alpha,26-triol <-> H+-c0 + NADH-c0 + 3alpha,7alpha-Dihydroxy-5beta-cholestan-26-al in the cytosol. rxn03282 (EC 1.1.1.1), encoded by NZ_KI912532_1_1578478_1579611.
- NAD-c0 + 3,4-Dihydroxyphenylethyleneglycol-c0 <-> H+-c0 + NADH-c0 + 3,4-Dihydroxymandelaldehyde-c0 in the cytosol. 3,4-dihydroxyphenylethyleneglycol:NAD+ oxidoreductase (EC 1.1.1.1), encoded by NZ_KI912532_1_1578478_1579611.
- NAD-c0 + Isoamyl alcohol-c0 <-> H+-c0 + NADH-c0 + 3-Methylbutanal-c0 in the cytosol. 3-Methylbutanol:NAD(P) oxidoreductase (EC 1.1.1.1), encoded by NZ_KI912532_1_1578478_1579611.
- NAD-c0 + 1-Naphthalenemethanol <-> H+-c0 + NADH-c0 + 1-Naphthaldehyde in the cytosol. 1-hydroxymethylnaphthalene:NAD+ oxidoreductase (EC 1.1.1.1), encoded by NZ_KI912532_1_1578478_1579611.
- NAD-c0 + (2-Naphthyl)methanol <-> H+-c0 + NADH-c0 + 2-Naphthaldehyde in the cytosol. (2-naphthyl)methanol:NAD+ oxidoreductase (EC 1.1.1.1), encoded by NZ_KI912532_1_1578478_1579611.
- H+-c0 + NADH-c0 + Chloral hydrate -> H2O-c0 + NAD-c0 + Trichloroethanol in the cytosol. Trichloroethanol:NAD+ oxidoreductase (EC 1.1.1.1), encoded by NZ_KI912532_1_1578478_1579611.
- H2O-c0 + O2-c0 + Tryptamine-c0 -> H2O2-c0 + NH3-c0 + Indoleacetaldehyde-c0 in the cytosol. Tryptamine:oxygen oxidoreductase(deaminating) (EC 1.4.3.4, 1.4.3.9), encoded by NZ_KI912532_1_389072_387834.
- H2O-c0 + O2-c0 + Tyramine-c0 -> H2O2-c0 + NH3-c0 + 4-Hydroxyphenylacetaldehyde-c0 in the cytosol. Tyramine:oxygen oxidoreductase(deaminating)(flavin-containing) (EC 1.4.3.4, 1.4.3.9), encoded by NZ_KI912532_1_389072_387834.
- H2O-c0 + O2-c0 + Aminoacetone-c0 -> H2O2-c0 + NH3-c0 + 2-Oxopropanal-c0 in the cytosol. aminoacetone:oxygen oxidoreductase(deaminating) (EC 1.4.3.4, 1.4.3.9), encoded by NZ_KI912532_1_389072_387834.
- H2O-c0 + O2-c0 + Arterenol-c0 -> H2O2-c0 + NH3-c0 + 3,4-Dihydroxymandelaldehyde-c0 in the cytosol. 4-[(1R)-2-Amino-1-hydroxyethyl]-1,2-benzenediol:oxygen oxidoreductase(deaminating)(flavin-containing) (EC 1.4.3.4, 1.4.3.9), encoded by NZ_KI912532_1_389072_387834.
- H2O-c0 + O2-c0 + Phenethylamine-c0 -> H2O2-c0 + NH3-c0 + alpha-Tolualdehyde-c0 in the cytosol. Phenethylamine:oxygen oxidoreductase (deaminating) (EC 1.4.3.4, 1.4.3.9), encoded by NZ_KI912532_1_389072_387834.
- H2O-c0 + O2-c0 + Serotonin-c0 -> H2O2-c0 + NH3-c0 + 5-Hydroxyindoleacetaldehyde-c0 in the cytosol. 5-Hydroxytryptamine:oxygen oxidoreductase(deaminating)(flavin-containing) (EC 1.4.3.4, 1.4.3.9), encoded by NZ_KI912532_1_389072_387834.
- H2O-c0 + O2-c0 + L-Adrenaline -> H2O2-c0 + 3,4-Dihydroxymandelaldehyde-c0 + Methanamine-c0 in the cytosol. 4-[(1R)-1-Hydroxy-2-(methylamino)ethyl]-1,2-benzenediol:oxygen oxidoreductase(deaminating)(flavin-containing) (EC 1.4.3.4, 1.4.3.9), encoded by NZ_KI912532_1_389072_387834.
- H2O-c0 + O2-c0 + N-Acetylputrescine-c0 -> H2O2-c0 + NH3-c0 + N4-Acetylaminobutanal-c0 in the cytosol. N-Acetylputrescine:oxygen oxidoreductase(deaminating)(flavin-containing) (EC 1.4.3.4, 1.4.3.9), encoded by NZ_KI912532_1_389072_387834.
- H2O-c0 + O2-c0 + Dopamine-c0 -> H2O2-c0 + NH3-c0 + Protocatechuatealdehyde-c0 in the cytosol. 4-(2-Aminoethyl)-1,2-benzenediol:oxygen oxidoreductase(deaminating)(flavin-containing) (EC 1.4.3.4, 1.4.3.9), encoded by NZ_KI912532_1_389072_387834.
- H2O-c0 + O2-c0 + 3-Methylhistamine-c0 -> H2O2-c0 + NH3-c0 + Methylimidazoleacetaldehyde in the cytosol. N-Methylhistamine:oxygen oxidoreductase (deaminating) (copper-containing) (EC 1.4.3.4, 1.4.3.9), encoded by NZ_KI912532_1_389072_387834.
- H2O-c0 + O2-c0 + 3-Methoxytyramine-c0 -> H2O2-c0 + NH3-c0 + 3-Methoxy-4-hydroxyphenylacetaldehyde-c0 in the cytosol. 3-Methoxytyramine:oxygen oxidoreductase (deaminating) (copper-containing) (EC 1.4.3.4, 1.4.3.9), encoded by NZ_KI912532_1_389072_387834.
- H2O-c0 + O2-c0 + L-Normetanephrine-c0 -> H2O2-c0 + NH3-c0 + 3-Methoxy-4-hydroxyphenylglycolaldehyde in the cytosol. L-Normetanephrine:oxygen oxidoreductase (deaminating) (copper-containing) (EC 1.4.3.4, 1.4.3.9), encoded by NZ_KI912532_1_389072_387834.
- H2O-c0 + O2-c0 + L-Metanephrine -> H2O2-c0 + Methanamine-c0 + 3-Methoxy-4-hydroxyphenylglycolaldehyde in the cytosol. L-Metanephrine:oxygen oxidoreductase (deaminating) (flavin-containing) (EC 1.4.3.4, 1.4.3.9), encoded by NZ_KI912532_1_389072_387834.
- H2O-c0 + O2-c0 + Didemethylcitalopram-c0 -> H2O2-c0 + NH3-c0 + Citalopram aldehyde-c0 in the cytosol. didemethylcitalopram:oxygen oxidoreductase(deaminating)(flavin-containing) (EC 1.4.3.4, 1.4.3.9), encoded by NZ_KI912532_1_389072_387834.
- H2O-c0 + O2-c0 + Citalopram -> H2O2-c0 + Citalopram aldehyde-c0 + (CH3)2NH-c0 in the cytosol. Citalopram:oxygen oxidoreductase(deaminating)(flavin-containing) (EC 1.4.3.4, 1.4.3.9), encoded by NZ_KI912532_1_389072_387834.
- H2O-c0 + O2-c0 + Demethylcitalopram-c0 -> H2O2-c0 + Methanamine-c0 + Citalopram aldehyde-c0 in the cytosol. Demethylcitalopram:oxygen oxidoreductase(deaminating)(flavin-containing) (EC 1.4.3.4, 1.4.3.9), encoded by NZ_KI912532_1_389072_387834.
- H+-c0 + NADH-c0 + Aldophosphamide <-> NAD-c0 + Alcophosphamide in the cytosol. alcophosphamide:NAD+ oxidoreductase (EC 1.1.1.1), encoded by NZ_KI912532_1_1578478_1579611.
- NAD-c0 + 2-Phenyl-1,3-propanediol monocarbamate <-> H+-c0 + NADH-c0 + 3-Carbamoyl-2-phenylpropionaldehyde in the cytosol. 2-phenyl-1,3-propanediol monocarbamate:NAD+ oxidoreductase (EC 1.1.1.1), encoded by NZ_KI912532_1_1578478_1579611.
- NAD-c0 + 4-Hydroxy-5-phenyltetrahydro-1,3-oxazin-2-one <-> H+-c0 + NADH-c0 + 5-Phenyl-1,3-oxazinane-2,4-dione in the cytosol. 4-hydroxy-5-phenyltetrahydro-1,3-oxazin-2-one:NAD+ oxidoreductase (EC 1.1.1.1), encoded by NZ_KI912532_1_1578478_1579611.
- NAD-c0 + trans-3-Chloro-2-propene-1-ol <-> H+-c0 + NADH-c0 + 3-Chloroallyl aldehyde in the cytosol. trans-3-Chloro-2-propene-1-ol:NAD+ oxidoreductase (EC 1.1.1.1), encoded by NZ_KI912532_1_1578478_1579611.
- NAD-c0 + cis-3-Chloro-2-propene-1-ol <-> H+-c0 + NADH-c0 + cis-3-Chloroallyl aldehyde in the cytosol. cis-3-Chloro-2-propene-1-ol:NAD+ oxidoreductase (EC 1.1.1.1), encoded by NZ_KI912532_1_1578478_1579611.

Genes: NZ_KI912532_1_1578478_1579611, NZ_KI912532_1_2258826_2259962, NZ_KI912532_1_389072_387834

Subsystem: phenylethanol biosynthesis